AGORA2 Bacillus cereus BAG2X1 1, a genome-scale metabolic model of Bacillus cereus BAG2X1 1: subsystems with one or two reactions

Polycyclic aromatic hydrocarbon degradation
- 1-Hydroxy-2-naphthoate + 2 H+ + NADH + O2 → 1,2-Naphthalenediol + CO2 + H2O + NAD+ in the cytosol. Salicylate hydroxylase (EC 1.14.13.1), encoded by ICU_RS14155.
- H+ + NADH + O2 + Salicylic acid, o-Hydroxybenzoic acid → Catechol + CO2 + H2O + NAD+ in the cytosol. salicylate,NADH:oxygen oxidoreductase (1-hydroxylating, decarboxylating) (EC 1.14.13.1), encoded by ICU_RS14155.

D-Arginine and D-ornithine metabolism
- 2-Oxocarboxylate + D-arginine ⇌ 5-Guanidino-2-oxopentanoate + D-Amino acid + H+ in the cytosol. D-Arginine:2-oxoglutarate aminotransferase, encoded by WP_000648390.1 or WP_000312955.1.
- 2-Oxocarboxylate + D-ornithinium(1+) ⇌ 5-amino-2-oxopentanoic acid + D-Amino acid + H+ in the cytosol. D-Ornithine:2-oxoglutarate aminotransferase, encoded by WP_000312955.1 or WP_000648390.1.

Toluene degradation
- (Hydroxymethylphenyl)succinyl-CoA + NAD+ ⇌ Benzoylsuccinyl-CoA + H+ + NADH in the cytosol. (3S)-3-Hydroxyacyl-CoA:NAD+ oxidoreductase, encoded by ICU_RS02285 or WP_000486355.1.
- 4-Methylmuconolactone ⇌ 3-Methylmuconolactone in the cytosol. 4-Carboxymethyl-4-methylbut-2-en-1,4-olide methylmutase, encoded by WP_000839367.1.

Carbon fixation pathways in prokaryotes
- 3-hydroxypropanoyl-CoA(4-) ⇌ H2O + acryloyl-CoA(4-) in the cytosol. 3-Hydroxypropionyl-CoA hydro-lyase, encoded by ICU_RS04520 or WP_002095250.1 or WP_000454181.1 or WP_000914189.1 or WP_000025007.1.
- 3-hydroxypropanoyl-CoA(4-) + ADP + phosphate ⇌ 3-hydroxypropionate + ATP + CoA in the cytosol. 3-Hydroxypropionyl-CoA Synthatase, encoded by WP_000138560.1 or ICU_RS13520.

Glycine, serine and threonine metabolism
- 2-Aminobut-2-enoate + H2O ⇌ 2-Oxobutanoate + Ammonium in the cytosol. 2-Aminobut-2-enoate aminohydrolase (spontaneous), encoded by WP_001046597.1.

Tropane, piperidine and pyridine alkaloid biosynthesis
- Acetyl-CoA + Pseudotropine ⇌ Acetylpseudotropine + CoA in the cytosol. acetyl-CoA:pseudotropine O-acetyltransferase, encoded by WP_000763060.1 or ICU_RS06205.
- Acyl coenzyme A + Pseudotropine ⇌ CoA + H+ + O-Acylpseudotropine in the cytosol. acyl-CoA:pseudotropine O-acyltransferase, encoded by WP_000763060.1 or ICU_RS06205.

Phosphonate and phosphinate metabolism
- (2-Aminoethyl)phosphonate + Pyruvate → L-alanine + Phosphonoacetaldehyde in the cytosol. 2 aminoethylphosphonate pyruvate transaminase (EC 2.6.1.37), encoded by ICU_RS17640.

Indole alkaloid biosynthesis
- 17-O-Acetylnorajmaline + NADP+ ⇌ 1,2-Dihydrovomilenine + 2 H+ + NADPH in the cytosol. 17-O-acetylnorajmaline:NADP+ oxidoreductase, encoded by WP_000283331.1.

Atrazine degradation
- Biuret + H2O ⇌ Allophanate + Ammonium in the cytosol. biuret amidohydrolase, encoded by WP_000957069.1 or WP_000279464.1 or ICU_RS07690 or ICU_RS07155.
- Biuret + H2O + H+ ⇌ CO2 + Ammonium + Urea in the cytosol. Biuret amidohydrolase, encoded by ICU_RS07155 or WP_000957069.1 or WP_000279464.1 or ICU_RS07690.

C5-branched dibasic acid metabolism
- (3S)-Citryl-CoA ⇌ Acetyl-CoA + H+ + Oxaloacetate in the cytosol. (3S)-citryl-CoA oxaloacetate-lyase (acetyl-CoA-forming), encoded by ICU_RS25880.

Oxidative phosphorylation
- 4 H+ [cytosol] + 0.5 O2 [cytosol] + Ubiquinol-8 [cytosol] → H2O [cytosol] + 4 H+ [extracellular space] + Ubiquinone-8 [cytosol]. Cytochrome Cbb3 oxidase (Ubiquinol) (EC 1.10.3.10), encoded by 1053179.3.1452_5.peg or 1053179.3.1453_6.peg or 1053179.3.1454_7.peg or 1053179.3.1455_8.peg.
- H2O + Diphosphate → H+ + 2 phosphate in the cytosol. Inorganic Diphosphatase (EC 3.6.1.1), encoded by WP_000416847.1 or ICU_RS11860.

Nicotine degradation
- 2,3-Dimethylmalate ⇌ Propionate + Pyruvate in the cytosol. 2,3-Dimethylmalate pyruvate-lyase, encoded by WP_000963894.1.

Methane metabolism
- alpha,beta-Dihydroxyethyl-ThDP + formaldehyde ⇌ glycerone + H+ + Thiamine diphosphate in the cytosol. alpha,beta-Dihydroxyethyl-TPP:formaldehyde glycolaldehydetransferase, encoded by WP_000366436.1.
- formaldehyde + D-xylulose 5-phosphate(2-) ⇌ glycerone + Glyceraldehyde 3-phosphate in the cytosol. D-Xylulose-5-phosphate:formaldehyde glycolaldehydetransferase, encoded by WP_000366436.1.

tRNA Charging
- L-Glutamyl-tRNA(Glu) + H+ + NADPH → L-Glutamate 1-semialdehyde + NADP+ + tRNA (Glu) in the cytosol. glutamyl-tRNA reductase (EC 1.2.1.70), encoded by WP_000547849.1 or ICU_RS04740.
- ATP + L-glutamate + tRNA (Glu) → AMP + L-Glutamyl-tRNA(Glu) + Diphosphate in the cytosol. Glutamyl-tRNA synthetase (EC 6.1.1.17), encoded by ICU_RS25155.

Arachidonic acid metabolism
- 5(S)-HPETE(1-) + 2 Reduced glutathione → 5(S)-HETE + Oxidized glutathione + H2O in the cytosol. Glutathione Peroxidase (EC 1.11.1.9), encoded by WP_000215834.1.

Biosynthesis of siderophore group nonribosomal peptides
- H2O + Isochorismate → 2,3-Dihydro-2,3-dihydroxybenzoate + Pyruvate in the cytosol. isochorismatase (EC 3.3.2.1), encoded by ICU_RS11265 or WP_000709519.1 or WP_000798722.1 or ICU_RS22175 or ICU_RS11260 or WP_000184425.1 or ICU_RS16340 or WP_000806315.1 or WP_002095938.1 or WP_000816756.1.
- Isochorismate → Pyruvate + Salicylic acid, o-Hydroxybenzoic acid in the cytosol. Isochorismate pyruvate-lyase (salicylate-forming) (EC 4.1.99.-), encoded by ICU_RS14890 or ICU_RS06005 or WP_001064151.1 or WP_000802103.1.

Taurine and hypotaurine metabolism
- L-cysteate(1-) + H+ → CO2 + Taurine in the cytosol. 3-Sulfoalanine Carboxy-Lyase (EC 4.1.1.15, 4.1.1.29), encoded by WP_001072280.1 or ICU_RS07220 or WP_000084894.1.
- L-arginine + Taurine ⇌ Ornithine + Taurocyamine in the cytosol. L-arginine:taurine amidinotransferase, encoded by ICU_RS20635.

Histone phosphorylation
- Protein serine ⇌ [Protein]-D-serine in the cytosol. [Protein]-L-serine epimerase, encoded by ICU_RS04645 or ICU_RS24200 or WP_000773998.1 or WP_001046691.1.
- ATP + Protein histidine → ADP + H+ + Protein N-pros-phosphohistidine in the cytosol. ATP:protein-L-histidine N(pi)-phosphotransferase, encoded by WP_000034586.1 or ICU_RS03970.

Limonene and pinene degradation
- cis-2-Methyl-5-isopropylhexa-2,5-dienal + H2O + NAD+ ⇌ cis-2-Methyl-5-isopropylhexa-2,5-dienoic acid + 2 H+ + NADH in the cytosol. cis-2-Methyl-5-isopropylhexa-2,5-dienal dehydrogenase, encoded by ICU_RS13125 or ICU_RS08035 or WP_000414852.1 or WP_001290633.1.
- H2O + NAD+ + trans-2-Methyl-5-isopropylhexa-2,5-dienal ⇌ 2 H+ + NADH + trans-2-Methyl-5-isopropylhexa-2,5-dienoic acid in the cytosol. trans-2-Methyl-5-isopropylhexa-2,5-dienal dehydrogenase, encoded by ICU_RS08035 or ICU_RS13125 or WP_000414852.1 or WP_001290633.1.

Primary amine metabolism
- H2O + N-Methyl-2-oxoglutaramate ⇌ 2-Oxoglutarate + methylammonium in the cytosol. N-Methyl-2-oxoglutaramate methylamidohydrolase, encoded by WP_000405432.1.

Nitrogen metabolism
- NADH + 2 Nitric oxide + 2 O2 → H+ + NAD+ + 2 Nitrate in the cytosol. nitric oxide dioxygenase (EC 1.14.12.17), encoded by 1053179.3.3446_87.peg.
- NADPH + 2 Nitric oxide + 2 O2 → H+ + NADP+ + 2 Nitrate in the cytosol. nitric oxide dioxygenase (EC 1.14.12.17), encoded by 1053179.3.3446_87.peg.

Cyanoamino acid metabolism
- (Z)-Phenylacetaldehyde oxime ⇌ Benzyl cyanide + H2O in the cytosol. (Z)-phenylacetaldehyde-oxime hydro-lyase, encoded by ICU_RS14390 or WP_000656623.1 or WP_033657170.1 or ICU_RS22565.

Aminophosphonate metabolism
- H2O + Phosphonoacetaldehyde → Acetaldehyde + phosphate in the cytosol. phosphonoacetaldehyde hydrolase (EC 3.11.1.1), encoded by WP_000687358.1 or ICU_RS17645.

Bile acid synthesis
- choloyl-CoA(4-) + H2O → Cholate + CoA + H+ in the cytosol. Palmitoyl Coenzyme A Hydrolase, encoded by WP_000138560.1 or ICU_RS13520.
- NAD+ + 5beta-cholestane-3alpha,7alpha,26-triol ⇌ H+ + NADH + 3alpha,7alpha-dihydroxy-5beta-cholestan-26-al in the cytosol. Alcohol Dehydrogenase Bile Acid Biosynthesis, encoded by WP_001214233.1 or WP_001158491.1 or WP_000816194.1 or ICU_RS13855 or ICU_RS05205 or WP_000645276.1.

Lipoate metabolism
- ATP + Lipoate ⇌ lipoyl-AMP(1-) + Diphosphate in the cytosol. RE1944 (EC 2.3.1.65), encoded by ICU_RS18645.

Carbon fixation in photosynthetic organisms
- H2O + Sedoheptulose 1,7-bisphosphate → phosphate + Sedoheptulose 7-phosphate in the cytosol. Sedoheptulose 1,7-bisphosphate 1-phosphohydrolase, encoded by WP_000861847.1.

Isoquinoline alkaloid biosynthesis
- S-Adenosyl-L-methionine + Phospholipid olefinic fatty acid ⇌ S-Adenosyl-L-homocysteine + H+ + Phospholipid methylene fatty acid in the cytosol. S-Adenosyl-L-methionine:unsaturated-phospholipid methyltransferase, encoded by ICU_RS16680.

Others
- ATP + Dephospho-CoA + H+ ⇌ Adenine + 2-(5-triphosphoribosyl)-3-dephospho-CoA in the cytosol. triphosphoribosyl-dephospho-CoA synthase, encoded by ICU_RS07570 or WP_000517536.1 or ICU_RS00930.
- H2O + Peptide-L-methionine + Oxidized thioredoxin ⇌ Peptide-L-methionine (R)-S-oxide + Reduced thioredoxin in the cytosol. Peptide-methionine thioredoxin-disulfide S-oxidoreductase, encoded by ICU_RS00330.